Organism: Rattus norvegicus
Category: Metabolite Pathway / Metabolic
Propagated by homology from PW016083

Description:
Phosphatidylethanolamines (PE) are a class of phospholipids that incorporate a phosphoric acid headgroup into a diacylglycerol backbone. They are the second most abundant phospholipid in eukaryotic cell membranes, and contrary to phosphatidylcholine, it is concentrated with phosphatidylserine in the cell membrane's inner leaflet. In the visualization, all enzymes that are dark green in colour are membrane-localized. The first pathway synthesizes phosphatidylethanolamine from ethanolamine via the Kennedy pathway. First, the cytosol-localized enzyme choline/ethanolamine kinase catalyzes the conversion of choline into phosphocholine. Second, choline-phosphate cytidylyltransferase, localized to the endoplasmic reticulum membrane, catalyzes the conversion of phosphocholine to CDP-choline. Last, choline/ethanolaminephosphotransferase catalyzes phosphatidylcholine biosynthesis from CDP-choline. It requires either magnesium or manganese ions as cofactors. Phosphatidylethanolamine is also synthesized from phosphatidylserine at the mitochondrial inner membrane by phosphatidylserine decarboxylase. Phosphatidylserine, itself, is synthesized using a base-exchange reaction with phosphatidylcholine. This reaction is catalyzed by phosphatidylserine synthase which is located in the endoplasmic reticulum membrane.

Reactions:
1. L-Serine + PC(18:0/18:4(6Z,9Z,12Z,15Z)) => Choline + PS(18:0/18:4(6Z,9Z,12Z,15Z)); enzyme: Phosphatidylserine synthase 1 (Ptdss1); EC 2.7.8.-
2. Transport: PS(18:0/18:4(6Z,9Z,12Z,15Z)) [Endoplasmic Reticulum Membrane] => PS(18:0/18:4(6Z,9Z,12Z,15Z)) [Mitochondrial Inner Membrane]
3. PS(18:0/18:4(6Z,9Z,12Z,15Z)) => PE(18:0/18:4(6Z,9Z,12Z,15Z)) + Carbon dioxide; enzyme: Phosphatidylserine decarboxylase proenzyme, mitochondrial (Pisd)
4. Transport: PE(18:0/18:4(6Z,9Z,12Z,15Z)) [Endoplasmic Reticulum Membrane] => PE(18:0/18:4(6Z,9Z,12Z,15Z)) [Mitochondrial Inner Membrane]
5. Ethanolamine + Adenosine triphosphate => Adenosine diphosphate + Hydrogen Ion + O-Phosphoethanolamine; enzyme: Choline/ethanolamine kinase (Chka); EC 2.7.1.82
6. Cytidine triphosphate + O-Phosphoethanolamine => CDP-Ethanolamine + Pyrophosphate; enzyme: Ethanolamine-phosphate cytidylyltransferase (Pcyt2); EC 2.7.7.14
7. CDP-Ethanolamine + DG(18:0/18:4(6Z,9Z,12Z,15Z)/0:0) => Cytidine monophosphate + PE(18:0/18:4(6Z,9Z,12Z,15Z)); enzyme: Cholinephosphotransferase 1 (Chpt1)

Linked pathways:
Phosphatidylcholine Biosynthesis via PC(18:0/18:4(6Z,9Z,12Z,15Z))

Proteins:
Phosphatidylserine decarboxylase proenzyme, mitochondrial (Pisd, D3ZAW2); Phosphatidylserine synthase 1 (Ptdss1, Q5PQL5); Ethanolamine-phosphate cytidylyltransferase (Pcyt2, O88637); Choline kinase alpha (Chka, Q01134); Cholinephosphotransferase 1 (Chpt1, Q66H21)

Metabolites:
Adenosine diphosphate; Adenosine triphosphate; CDP-Ethanolamine; Carbon dioxide; Choline; Cytidine monophosphate; Cytidine triphosphate; DG(18:0/18:4(6Z,9Z,12Z,15Z)/0:0); Ethanolamine; Hydrogen Ion; L-Serine; O-Phosphoethanolamine; PC(18:0/18:4(6Z,9Z,12Z,15Z)); PE(18:0/18:4(6Z,9Z,12Z,15Z)); PS(18:0/18:4(6Z,9Z,12Z,15Z)); Pyrophosphate

References:
PMID 15057822, PMID 15632090, PMID 22673903, PMID 15489334, PMID 6862014, PMID 2618245

Pathway: Phosphatidylethanolamine Biosynthesis PE(18:0/18:4(6Z,9Z,12Z,15Z)) (SMP0087621, PW088640)